Metabolic pathways - Rhodococcus opacus B4 (part 5 of 12)
KEGG pathway rop01100
Organism: Rhodococcus opacus B4 (Prokaryotes > Bacteria > Actinomycetota > Rhodococcus)
The steps and any description are KEGG's general ones. This genome's genes are matched to them by orthology.

Propanoyl-CoA metabolism, propanoyl-CoA => succinyl-CoA (module M00741, complete in this genome):
1) Propanoyl-CoA <=> (S)-Methylmalonyl-CoA. ATP + Propanoyl-CoA + HCO3- <=> ADP + Orthophosphate + (S)-Methylmalonyl-CoA (R01859, EC 6.4.1.3). Catalysed by acetyl-CoA/propionyl-CoA/long-chain acyl-CoA carboxylase, biotin carboxylase, biotin carboxyl carrier protein: accA; acetyl-CoA/propionyl-CoA carboxylase carboxyl transferase subunit: pccB; propionyl-CoA/long-chain acyl-CoA carboxylase carboxyl transferase subunit: pccB; acyl-CoA carboxylase epsilon subunit: ROP_63550.
2) (S)-Methylmalonyl-CoA <=> (R)-Methylmalonyl-CoA. (R)-Methylmalonyl-CoA <=> (S)-Methylmalonyl-CoA (R02765, EC 5.1.99.1). Catalysed by methylmalonyl-CoA/ethylmalonyl-CoA epimerase: ROP_11680.
3) (R)-Methylmalonyl-CoA <=> Succinyl-CoA (R00833, EC 5.4.99.2). Catalysed by methylmalonyl-CoA mutase: mutA (ROP_70170), mutB (ROP_70180).

Dissimilatory nitrate reduction, nitrate => ammonia (module M00530, complete in this genome):
1) Nitrate <=> Nitrite. Nitrite + Acceptor + H2O <=> Nitrate + Reduced acceptor (R00798, EC 1.7.99.-). Catalysed by nitrate reductase / nitrite oxidoreductase, alpha subunit: narG (ROP_67180); nitrate reductase / nitrite oxidoreductase, beta subunit: narH (ROP_67190); nitrate reductase gamma subunit: narI (ROP_67210). Alternatively: Nitrate + Hydroquinone <=> Nitrite + Quinone + H2O (R09497, EC 1.7.5.1). Catalysed by nitrate reductase / nitrite oxidoreductase, alpha subunit: narG; nitrate reductase / nitrite oxidoreductase, beta subunit: narH; nitrate reductase gamma subunit: narI.
2) Nitrite <=> Ammonia. Ammonia + 3 NAD+ + 2 H2O <=> Nitrite + 3 NADH + 3 H+ (R00787, EC 1.7.1.15, 1.7.1.4). Catalysed by nitrite reductase (NADH) large subunit: nirB (ROP_64270); nitrite reductase (NADH) small subunit: nirD (ROP_64280); nitrite reductase [NAD(P)H] small subunit: nasE (ROP_06010); nitrite reductase [NAD(P)H] large subunit: nasD (ROP_06000).

Pyruvate oxidation, pyruvate => acetyl-CoA (module M00307, complete in this genome):
1) Pyruvate + Thiamin diphosphate => 2-(alpha-Hydroxyethyl)thiamine diphosphate. Pyruvate + Thiamin diphosphate <=> 2-(alpha-Hydroxyethyl)thiamine diphosphate + CO2 (R00014, EC 1.2.4.1, 2.2.1.6). Catalysed by pyruvate dehydrogenase E1 component: aceE (ROP_09200), aceE (ROP_22920), ROP_28790, ROP_36130, ROP_72230; acetolactate synthase I/II/III large subunit: ROP_09790, ROP_09800, ROP_26170, ilvB, ROP_37230, ROP_38500, ROP_44680, ROP_44760, ROP_57780, ROP_pROB01-01210; acetolactate synthase I/III small subunit: ilvN.
2) 2-(alpha-Hydroxyethyl)thiamine diphosphate + Enzyme N6-(lipoyl)lysine <=> [Dihydrolipoyllysine-residue acetyltransferase] S-acetyldihydrolipoyllysine + Thiamin diphosphate (R03270, EC 1.2.4.1). Catalysed by pyruvate dehydrogenase E1 component: aceE, ROP_28790, ROP_36130, ROP_72230.
3) [Dihydrolipoyllysine-residue acetyltransferase] S-acetyldihydrolipoyllysine => Acetyl-CoA + Enzyme N6-(dihydrolipoyl)lysine. Acetyl-CoA + Enzyme N6-(dihydrolipoyl)lysine <=> CoA + [Dihydrolipoyllysine-residue acetyltransferase] S-acetyldihydrolipoyllysine (R02569, EC 2.3.1.12). Catalysed by pyruvate dehydrogenase E2 component (dihydrolipoyllysine-residue acetyltransferase): ROP_08780.
  Alternative to steps 1-3: Pyruvate <=> Acetyl-CoA. Pyruvate + CoA + NAD+ <=> Acetyl-CoA + CO2 + NADH + H+ (R00209, EC 1.2.1.104). Catalysed by pyruvate dehydrogenase E1 component: aceE, ROP_28790, ROP_36130, ROP_72230; dihydrolipoyl dehydrogenase: lpd; pyruvate dehydrogenase E2 component (dihydrolipoyllysine-residue acetyltransferase): ROP_08780. Alternatively: 2 Reduced ferredoxin + Acetyl-CoA + CO2 + 2 H+ <=> 2 Oxidized ferredoxin + Pyruvate + CoA (R01196, EC 1.2.7.11). Catalysed by 2-oxoglutarate/2-oxoacid ferredoxin oxidoreductase subunit alpha: ROP_21040, ROP_71780; 2-oxoglutarate/2-oxoacid ferredoxin oxidoreductase subunit beta: ROP_21030, ROP_71790.
4) Enzyme N6-(dihydrolipoyl)lysine <=> Enzyme N6-(lipoyl)lysine. Reaction R07618 (lpd), as in step 6 of module M00009.

Phosphatidylethanolamine (PE) biosynthesis, PA => PS => PE (module M00093, complete in this genome):
1) Phosphatidate <=> CDP-diacylglycerol. CTP + Phosphatidate <=> Diphosphate + CDP-diacylglycerol (R01799, EC 2.7.7.41). Catalysed by phosphatidate cytidylyltransferase: cdsA (ROP_66160).
2) CDP-diacylglycerol <=> Phosphatidylserine. CDP-diacylglycerol + L-Serine <=> CMP + Phosphatidylserine (R01800, EC 2.7.8.8). Catalysed by CDP-diacylglycerol---serine O-phosphatidyltransferase: pssA (ROP_18760).
3) Phosphatidylserine <=> Phosphatidylethanolamine. Phosphatidylserine <=> Phosphatidylethanolamine + CO2 (R02055, EC 4.1.1.65). Catalysed by phosphatidylserine decarboxylase: psd (ROP_18750).

Cysteine biosynthesis, serine => cysteine (module M00021, complete in this genome):
1) L-Serine <=> O-Acetyl-L-serine. L-Serine + Acetyl-CoA <=> O-Acetyl-L-serine + CoA (R00586, EC 2.3.1.30). Catalysed by serine O-acetyltransferase: cysE (ROP_55050).
2) O-Acetyl-L-serine + Hydrogen sulfide <=> L-Cysteine. O-Acetyl-L-serine + Hydrogen sulfide <=> L-Cysteine + Acetate (R00897, EC 2.5.1.47). Catalysed by cysteine synthase: ROP_17010.

Phosphate acetyltransferase-acetate kinase pathway, acetyl-CoA => acetate (module M00579, complete in this genome):
1) Acetyl-CoA <=> Acetyl phosphate. Acetyl-CoA + Orthophosphate <=> CoA + Acetyl phosphate (R00230, EC 2.3.1.8). Catalysed by phosphotransacetylase: ROP_33390; phosphate acetyltransferase: pta (ROP_19120).
2) Acetyl phosphate <=> Acetate. ATP + Acetate <=> ADP + Acetyl phosphate (R00315, EC 2.7.2.1). Catalysed by acetate kinase: ackA (ROP_19110).

Meromycolic acid biosynthesis, initiation and elongation FAS II (KasA and KasB) (module M00886, partly present):
1) Acetyl-CoA <=> Malonyl-CoA. Reaction R00742 (accC, accB, ROP_64040, accA, pccB), as in step 1 of module M00885.
2) Malonyl-CoA + Acyl-carrier protein <=> Malonyl-[acyl-carrier protein]. Reaction R01626 (fabD, fas1), as in step 2 of module M00885.
3) Long-chain acyl-CoA + Malonyl-[acyl-carrier protein] => Long-chain 3-oxoacyl-[acyl-carrier protein]. Reaction R13257 (fabH), as in step 3 of module M00885.
4) From the product of step 2: Long-chain acyl-[acyl-carrier protein] + Malonyl-[acyl-carrier protein] => Long-chain 3-oxoacyl-[acyl-carrier protein]. Reaction R13258 (fabF), as in step 4 of module M00885.
5) Long-chain 3-oxoacyl-[acyl-carrier protein] => Long-chain (3R)-3-hydroxyacyl-[acyl-carrier protein]. Reaction R13259 (fabG), as in step 5 of module M00885.
6) Long-chain (3R)-3-hydroxyacyl-[acyl-carrier protein] => Long-chain trans-2-enoyl-[acyl-carrier protein]. Reaction R13260 (hadA, hadB), as in step 6 of module M00885.
7) Long-chain trans-2-enoyl-[acyl-carrier protein] => Long-chain acyl-[acyl-carrier protein]. Reaction R13261 (fabI), as in step 7 of module M00885.
8) From the product of step 2: Very-long-chain acyl-[acyl-carrier protein] + Malonyl-[acyl-carrier protein] => Very-long-chain 3-oxoacyl-[acyl-carrier protein]. Reaction R13262 (fabF), as in step 8 of module M00885.
9) Very-long-chain 3-oxoacyl-[acyl-carrier protein] => Very-long-chain (3R)-3-hydroxyacyl-[acyl-carrier protein]. Reaction R13263 (fabG), as in step 9 of module M00885.
10) Very-long-chain (3R)-3-hydroxyacyl-[acyl-carrier protein] => Very-long-chain trans-2-enoyl-[acyl-carrier protein]. Reaction R13264 (hadA, hadB), as in step 10 of module M00885.
11) Very-long-chain trans-2-enoyl-[acyl-carrier protein] => Very-long-chain acyl-[acyl-carrier protein]. Reaction R13265 (fabI), as in step 11 of module M00885.
12) From the product of step 2: Ultra-long-chain mono-unsaturated acyl-[acyl-carrier protein] + Malonyl-[acyl-carrier protein] <=> Ultra-long-chain mono-unsaturated 3-oxo-fatty acyl-[acyl-carrier protein]. Reaction R13266 (fabF), as in step 12 of module M00885.
13) Ultra-long-chain mono-unsaturated 3-oxo-fatty acyl-[acyl-carrier protein] <=> Ultra-long-chain mono-unsaturated (3R)-3-hydroxyacyl-[acyl-carrier protein]. Reaction R13267 (fabG), as in step 13 of module M00885.
14) Ultra-long-chain mono-unsaturated (3R)-3-hydroxyacyl-[acyl-carrier protein] <=> Ultra-long-chain mono-unsaturated trans-2-enoyl-[acyl-carrier protein]. Reaction R13268 (hadA, hadB), as in step 14 of module M00885.
15) Ultra-long-chain mono-unsaturated trans-2-enoyl-[acyl-carrier protein] <=> Ultra-long-chain mono-unsaturated acyl-[acyl-carrier protein]. Reaction R13269 (fabI), as in step 15 of module M00885.
16) From the product of step 2: Ultra-long-chain di-unsaturated acyl-[acyl-carrier protein] + Malonyl-[acyl-carrier protein] <=> Ultra-long-chain di-unsaturated 3-oxo-fatty acyl-[acyl-carrier protein]. Reaction R13270. No gene is listed for this step.
17) Ultra-long-chain di-unsaturated 3-oxo-fatty acyl-[acyl-carrier protein] <=> Ultra-long-chain di-unsaturated (3R)-3-hydroxyacyl-[acyl-carrier protein]. Ultra-long-chain di-unsaturated (3R)-3-hydroxyacyl-[acyl-carrier protein] + NADP+ <=> Ultra-long-chain di-unsaturated 3-oxo-fatty acyl-[acyl-carrier protein] + NADPH + H+ (R13271, EC 1.1.1.-). Catalysed by meromycolic acid 3-oxoacyl-[acyl-carrier protein] reductase: fabG.
18) Ultra-long-chain di-unsaturated (3R)-3-hydroxyacyl-[acyl-carrier protein] <=> Ultra-long-chain di-unsaturated trans-2-enoyl-[acyl-carrier protein]. Ultra-long-chain di-unsaturated (3R)-3-hydroxyacyl-[acyl-carrier protein] <=> Ultra-long-chain di-unsaturated trans-2-enoyl-[acyl-carrier protein] + H2O (R13272, EC 4.2.1.-). Catalysed by meromycolic acid (3R)-3-hydroxyacyl-[acyl-carrier protein] dehydratase HadB: hadB.
19) Ultra-long-chain di-unsaturated trans-2-enoyl-[acyl-carrier protein] <=> Ultra-long-chain di-unsaturated acyl-[acyl-carrier protein]. Ultra-long-chain di-unsaturated acyl-[acyl-carrier protein] + NAD+ <=> Ultra-long-chain di-unsaturated trans-2-enoyl-[acyl-carrier protein] + NADH + H+ (R13273, EC 1.3.1.118). Catalysed by meromycolic acid enoyl-[acyl-carrier protein] reductase: fabI.

Reductive citrate cycle (Arnon-Buchanan cycle) (module M00173, partly present):
1) Acetyl-CoA <=> Pyruvate. Reaction R01196 (ROP_21040, ROP_71780, ROP_21030, ROP_71790), as in the alternative to steps 1-3 of module M00307.
2) Pyruvate <=> Phosphoenolpyruvate. ATP + Pyruvate + Orthophosphate <=> AMP + Phosphoenolpyruvate + Diphosphate (R00206, EC 2.7.9.1). Catalysed by pyruvate, orthophosphate dikinase: ROP_24520, ROP_29720, ROP_pROB02-01200.
3) Phosphoenolpyruvate <=> Oxaloacetate. Orthophosphate + Oxaloacetate <=> H2O + Phosphoenolpyruvate + CO2 (R00345, EC 4.1.1.31). Catalysed by phosphoenolpyruvate carboxylase: ppc (ROP_69620).
  Alternative to steps 2-3: Pyruvate <=> Oxaloacetate. ATP + Pyruvate + HCO3- <=> ADP + Orthophosphate + Oxaloacetate (R00344, EC 6.4.1.1). Catalysed by pyruvate carboxylase: pyc (ROP_05140), pyc (ROP_65680).
4) Oxaloacetate <=> (S)-Malate. Reaction R00342 (mdh), as in step 10 of module M00009.
5) (S)-Malate <=> Fumarate. Reaction R01082 (ROP_59610, fumC), as in step 9 of module M00009.
6) Fumarate <=> Succinate. Reaction R02164 (ROP_07760, sdhA, sdhB, ROP_07750, sdhC, sdhD), as in step 8 of module M00009.
7) Succinate <=> Succinyl-CoA. Reaction R00405 (sucD, sucC), as in step 7 of module M00009.
8) Succinyl-CoA <=> 2-Oxoglutarate. Reaction R01197 (ROP_21040, ROP_71780, ROP_21030, ROP_71790), as in the alternative to steps 4-5 of module M00009.
9) 2-Oxoglutarate <=> Isocitrate. Reaction R00267 (icd), as in step 3 of module M00009.
10) Isocitrate <=> cis-Aconitate. Reaction R01900 (acn, ROP_21110), as in step 2 of module M00009.
11) cis-Aconitate <=> Citrate. Reaction R01325 (acn, ROP_21110), as in step 2 of module M00009.
12) Citrate <=> (3S)-Citryl-CoA. Reaction R01322. No gene is listed for this step.
13) (3S)-Citryl-CoA <=> Oxaloacetate + Acetyl-CoA. Reaction R00354. No gene is listed for this step.

Methionine biosynthesis, aspartate => homoserine => methionine (module M00017, partly present):
1) L-Aspartate <=> 4-Phospho-L-aspartate. Reaction R00480 (ask), as in step 1 of module M00016.
2) 4-Phospho-L-aspartate <=> L-Aspartate 4-semialdehyde. Reaction R02291 (asd), as in step 2 of module M00016.
3) L-Aspartate 4-semialdehyde <=> L-Homoserine. Reaction R01773 (hom), as in step 3 of module M00018. Alternatively: Reaction R01775 (hom), as in step 3 of module M00018.
4) L-Homoserine <=> O-Succinyl-L-homoserine. Succinyl-CoA + L-Homoserine <=> CoA + O-Succinyl-L-homoserine (R01777, EC 2.3.1.46). Catalysed by homoserine O-acetyltransferase/O-succinyltransferase: metX (ROP_62950).
5) O-Succinyl-L-homoserine <=> L-Cystathionine. O-Succinyl-L-homoserine + L-Cysteine <=> L-Cystathionine + Succinate (R03260, EC 2.5.1.48). Catalysed by cystathionine gamma-synthase: metB (ROP_59060).
6) From the product of step 3: L-Homoserine <=> O-Phospho-L-homoserine. Reaction R01771 (thrB), as in step 4 of module M00018.
7) O-Phospho-L-homoserine <=> L-Cystathionine. Reaction R13363. No gene is listed for this step.
8) L-Cystathionine <=> L-Homocysteine. Reaction R01286. No gene is listed for this step.
9) L-Homocysteine <=> L-Methionine. 5-Methyltetrahydrofolate + L-Homocysteine <=> Tetrahydrofolate + L-Methionine (R00946, EC 2.1.1.13). Catalysed by 5-methyltetrahydrofolate--homocysteine methyltransferase: metH (ROP_05970). Alternatively: 5-Methyltetrahydropteroyltri-L-glutamate + L-Homocysteine <=> Tetrahydropteroyltri-L-glutamate + L-Methionine (R04405, EC 2.1.1.14). Catalysed by 5-methyltetrahydropteroyltriglutamate--homocysteine methyltransferase: metE (ROP_18390), metE (ROP_30380), ROP_30410.

Heme biosynthesis, plants and bacteria, glutamate => heme (module M00121, partly present):
1) L-Glutamate <=> L-Glutamyl-tRNA(Glu). tRNA(Glu) + L-Glutamate + ATP <=> L-Glutamyl-tRNA(Glu) + Diphosphate + AMP (R05578, EC 6.1.1.17). Catalysed by glutamyl-tRNA synthetase: gluQ (ROP_41070), gltX (ROP_65460).
2) L-Glutamyl-tRNA(Glu) <=> (S)-4-Amino-5-oxopentanoate. Reaction R04109 (hemA), as in step 1 of module M00926.
3) (S)-4-Amino-5-oxopentanoate <=> 5-Aminolevulinate. Reaction R02272 (hemL, ROP_30210, ROP_57920), as in step 2 of module M00926.
4) 5-Aminolevulinate <=> Porphobilinogen. Reaction R00036 (hemB), as in step 3 of module M00926.
5) Porphobilinogen <=> Hydroxymethylbilane. Reaction R00084 (hemC), as in step 4 of module M00926.
6) Hydroxymethylbilane <=> Uroporphyrinogen III. Reaction R03165 (ROP_60010, ROP_64290, cysGA_hemD), as in step 5 of module M00926.
7) Uroporphyrinogen III <=> Coproporphyrinogen III. Reaction R03197 (hemE), as in step 6 of module M00926.
8) Coproporphyrinogen III <=> Protoporphyrinogen IX. Reaction R03220 or R06895. No gene is listed for this step.
9) Protoporphyrinogen IX <=> Protoporphyrin. Protoporphyrinogen IX + 3 Oxygen <=> Protoporphyrin + 3 Hydrogen peroxide (R03222, EC 1.3.3.4). Catalysed by protoporphyrinogen/coproporphyrinogen III oxidase: hemG.
10) Protoporphyrin <=> Heme. Protoporphyrin + Fe2+ <=> Heme + 2 H+ (R00310, EC 4.98.1.1). Catalysed by protoporphyrin/coproporphyrin ferrochelatase: hemH.

Phenylacetate degradation, phenylaxetate => acetyl-CoA/succinyl-CoA (module M00878, partly present):
1) Phenylacetic acid <=> Phenylacetyl-CoA. ATP + Phenylacetic acid + CoA <=> AMP + Diphosphate + Phenylacetyl-CoA (R02539, EC 6.2.1.30). Catalysed by phenylacetate-CoA ligase: paaF (ROP_25770).
2) Phenylacetyl-CoA <=> 2-(1,2-Epoxy-1,2-dihydrophenyl)acetyl-CoA. Phenylacetyl-CoA + Oxygen + NADPH + H+ <=> 2-(1,2-Epoxy-1,2-dihydrophenyl)acetyl-CoA + H2O + NADP+ (R09838, EC 1.14.13.149). Catalysed by ring-1,2-phenylacetyl-CoA epoxidase subunit PaaA: paaG (ROP_25820); ring-1,2-phenylacetyl-CoA epoxidase subunit PaaB: paaH (ROP_25810); ring-1,2-phenylacetyl-CoA epoxidase subunit PaaC: paaI (ROP_25800); ring-1,2-phenylacetyl-CoA epoxidase subunit PaaD: paaJ (ROP_25790); ring-1,2-phenylacetyl-CoA epoxidase subunit PaaE: paaK (ROP_25780).
3) 2-(1,2-Epoxy-1,2-dihydrophenyl)acetyl-CoA <=> 2-Oxepin-2(3H)-ylideneacetyl-CoA (R09837, EC 5.3.3.18). Catalysed by 2-(1,2-epoxy-1,2-dihydrophenyl)acetyl-CoA isomerase: ROP_18020, paaB (ROP_25830), ROP_65640, ROP_71500.
4) 2-Oxepin-2(3H)-ylideneacetyl-CoA <=> 3-Oxo-5,6-dehydrosuberyl-CoA semialdehyde. 2-Oxepin-2(3H)-ylideneacetyl-CoA + H2O <=> 3-Oxo-5,6-dehydrosuberyl-CoA semialdehyde (R09836, EC 3.3.2.12). Catalysed by oxepin-CoA hydrolase / 3-oxo-5,6-dehydrosuberyl-CoA semialdehyde dehydrogenase: paaN (ROP_25870).
5) 3-Oxo-5,6-dehydrosuberyl-CoA semialdehyde <=> 3-Oxo-5,6-dehydrosuberyl-CoA. 3-Oxo-5,6-dehydrosuberyl-CoA semialdehyde + NADP+ + H2O <=> 3-Oxo-5,6-dehydrosuberyl-CoA + NADPH + H+ (R09820, EC 1.2.1.91). Catalysed by oxepin-CoA hydrolase / 3-oxo-5,6-dehydrosuberyl-CoA semialdehyde dehydrogenase: paaN.
6) 3-Oxo-5,6-dehydrosuberyl-CoA <=> 5-Carboxy-2-pentenoyl-CoA. 3-Oxo-5,6-dehydrosuberyl-CoA + CoA <=> 5-Carboxy-2-pentenoyl-CoA + Acetyl-CoA (R09839, EC 2.3.1.223). Catalysed by 2-(1,2-epoxy-1,2-dihydrophenyl)acetyl-CoA isomerase: ROP_18020, paaB, ROP_65640, ROP_71500.
7) 5-Carboxy-2-pentenoyl-CoA <=> (3S)-3-Hydroxyadipyl-CoA. 5-Carboxy-2-pentenoyl-CoA + H2O <=> (3S)-3-Hydroxyadipyl-CoA (R06942, EC 4.2.1.17). Catalysed by enoyl-CoA hydratase: echA, ROP_65060; 3-hydroxyacyl-CoA dehydrogenase / enoyl-CoA hydratase / 3-hydroxybutyryl-CoA epimerase: fadB.
8) (3S)-3-Hydroxyadipyl-CoA <=> 3-Oxoadipyl-CoA. (3S)-3-Hydroxyadipyl-CoA + NAD+ <=> 3-Oxoadipyl-CoA + NADH + H+ (R06941, EC 1.1.1.157, 1.1.1.35). Catalysed by 3-hydroxybutyryl-CoA dehydrogenase: ROP_18400, ROP_19220, paaC (ROP_25840), ROP_51600, ROP_pROB02-01510, ROP_pROB02-01520; 3-hydroxyacyl-CoA dehydrogenase / enoyl-CoA hydratase / 3-hydroxybutyryl-CoA epimerase: fadB.
9) 3-Oxoadipyl-CoA <=> Succinyl-CoA. Succinyl-CoA + Acetyl-CoA <=> CoA + 3-Oxoadipyl-CoA (R00829, EC 2.3.1.16). Catalysed by acetyl-CoA acyltransferase: ROP_45440, ROP_46510, ROP_47770, ROP_58770, ROP_pROB02-01400, ROP_20070, ROP_24630, ROP_26220, ROP_38200, ROP_45830, ROP_51260, fadA, ROP_pROB02-01010.

Riboflavin biosynthesis, plants and bacteria, GTP => riboflavin/FMN/FAD (module M00125, partly present):
1) GTP <=> 2,5-Diamino-6-(5-phospho-D-ribosylamino)pyrimidin-4(3H)-one. GTP + 4 H2O <=> Formate + 2,5-Diamino-6-(5-phospho-D-ribosylamino)pyrimidin-4(3H)-one + 2 Orthophosphate (R00425, EC 3.5.4.25). Catalysed by GTP cyclohydrolase II: ROP_13740; 3,4-dihydroxy 2-butanone 4-phosphate synthase / GTP cyclohydrolase II: ROP_13740, ribA (ROP_33730), ribA (ROP_46600), ribA (ROP_69510).
2) 2,5-Diamino-6-(5-phospho-D-ribosylamino)pyrimidin-4(3H)-one <=> 5-Amino-6-(5'-phosphoribosylamino)uracil. 2,5-Diamino-6-(5-phospho-D-ribosylamino)pyrimidin-4(3H)-one + H2O <=> 5-Amino-6-(5'-phosphoribosylamino)uracil + Ammonia (R03459, EC 3.5.4.26). Catalysed by diaminohydroxyphosphoribosylaminopyrimidine deaminase / 5-amino-6-(5-phosphoribosylamino)uracil reductase: ribG (ROP_69490).
3) 5-Amino-6-(5'-phosphoribosylamino)uracil <=> 5-Amino-6-(5'-phospho-D-ribitylamino)uracil. 5-Amino-6-(5'-phospho-D-ribitylamino)uracil + NADP+ <=> 5-Amino-6-(5'-phosphoribosylamino)uracil + NADPH + H+ (R03458, EC 1.1.1.193). Catalysed by diaminohydroxyphosphoribosylaminopyrimidine deaminase / 5-amino-6-(5-phosphoribosylamino)uracil reductase: ribG.
4) 5-Amino-6-(5'-phospho-D-ribitylamino)uracil <=> 5-Amino-6-(1-D-ribitylamino)uracil. Reaction R07280. No gene is listed for this step.
5) New starting compound: D-Ribulose 5-phosphate <=> L-3,4-Dihydroxybutan-2-one 4-phosphate. D-Ribulose 5-phosphate <=> L-3,4-Dihydroxybutan-2-one 4-phosphate + Formate (R07281, EC 4.1.99.12). Catalysed by 3,4-dihydroxy 2-butanone 4-phosphate synthase: ROP_46240; 3,4-dihydroxy 2-butanone 4-phosphate synthase / GTP cyclohydrolase II: ROP_13740, ribA.
6) 5-Amino-6-(1-D-ribitylamino)uracil + L-3,4-Dihydroxybutan-2-one 4-phosphate <=> 6,7-Dimethyl-8-(D-ribityl)lumazine. 5-Amino-6-(1-D-ribitylamino)uracil + L-3,4-Dihydroxybutan-2-one 4-phosphate <=> 6,7-Dimethyl-8-(D-ribityl)lumazine + 2 H2O + Orthophosphate (R04457, EC 2.5.1.78). Catalysed by 6,7-dimethyl-8-ribityllumazine synthase: ribH2 (ROP_13280), ribH (ROP_69520).
7) 6,7-Dimethyl-8-(D-ribityl)lumazine <=> Riboflavin. 2 6,7-Dimethyl-8-(D-ribityl)lumazine <=> Riboflavin + 5-Amino-6-(1-D-ribitylamino)uracil (R00066, EC 2.5.1.9). Catalysed by riboflavin synthase: ribB (ROP_69500).
8) Riboflavin <=> FMN. ATP + Riboflavin <=> ADP + FMN (R00549, EC 2.7.1.26). Catalysed by riboflavin kinase / FMN adenylyltransferase: ribC (ROP_66920).
9) FMN <=> FAD. ATP + FMN <=> Diphosphate + FAD (R00161, EC 2.7.7.2). Catalysed by riboflavin kinase / FMN adenylyltransferase: ribC.

Leucine degradation, leucine => acetoacetate + acetyl-CoA (module M00036, partly present):
1) L-Leucine <=> 4-Methyl-2-oxopentanoate. L-Leucine + 2-Oxoglutarate <=> 4-Methyl-2-oxopentanoate + L-Glutamate (R01090, EC 2.6.1.42). Catalysed by branched-chain amino acid aminotransferase: ilvE, ROP_43590.
2) 4-Methyl-2-oxopentanoate + Enzyme N6-(lipoyl)lysine => [Dihydrolipoyllysine-residue (2-methylpropanoyl)transferase] S-(3-methylbutanoyl)dihydrolipoyllysine. 4-Methyl-2-oxopentanoate + Thiamin diphosphate <=> 3-Methyl-1-hydroxybutyl-ThPP + CO2 (R07601, EC 1.2.4.4). Catalysed by 2-oxoisovalerate dehydrogenase E1 component subunit alpha: bkdF (ROP_12780), bkdA (ROP_29120); 2-oxoisovalerate dehydrogenase E1 component subunit beta: bkdG (ROP_12790), bkdB (ROP_29110); 2-oxoisovalerate dehydrogenase E1 component: ROP_28430. Then: 3-Methyl-1-hydroxybutyl-ThPP + Enzyme N6-(lipoyl)lysine <=> [Dihydrolipoyllysine-residue (2-methylpropanoyl)transferase] S-(3-methylbutanoyl)dihydrolipoyllysine + Thiamin diphosphate (R07602, EC 1.2.4.4). Catalysed by 2-oxoisovalerate dehydrogenase E1 component subunit alpha: bkdF, bkdA; 2-oxoisovalerate dehydrogenase E1 component subunit beta: bkdG, bkdB; 2-oxoisovalerate dehydrogenase E1 component: ROP_28430.
3) [Dihydrolipoyllysine-residue (2-methylpropanoyl)transferase] S-(3-methylbutanoyl)dihydrolipoyllysine <=> 3-Methylbutanoyl-CoA + Enzyme N6-(dihydrolipoyl)lysine. 3-Methylbutanoyl-CoA + Enzyme N6-(dihydrolipoyl)lysine <=> CoA + [Dihydrolipoyllysine-residue (2-methylpropanoyl)transferase] S-(3-methylbutanoyl)dihydrolipoyllysine (R04097, EC 2.3.1.168). Catalysed by 2-oxoisovalerate dehydrogenase E2 component (dihydrolipoyl transacylase): bkdH (ROP_12800), bkdC (ROP_29100).
4) Enzyme N6-(dihydrolipoyl)lysine <=> Enzyme N6-(lipoyl)lysine. Reaction R07618 (lpd), as in step 6 of module M00009.
5) From the product of step 3: 3-Methylbutanoyl-CoA <=> 3-Methylcrotonyl-CoA. 3-Methylbutanoyl-CoA + FAD <=> 3-Methylcrotonyl-CoA + FADH2 (R04095, EC 1.3.8.7). Catalysed by acyl-CoA dehydrogenase: ROP_12100, fadE, ROP_20530, ROP_30710, ROP_31140, ROP_34110, ROP_38350, ROP_46100, ROP_48460, ROP_58190, ROP_59580, ROP_66650, ROP_71350, ROP_71810.
6) 3-Methylcrotonyl-CoA <=> 3-Methylglutaconyl-CoA. ATP + 3-Methylcrotonyl-CoA + HCO3- <=> ADP + Orthophosphate + 3-Methylglutaconyl-CoA (R04138, EC 6.4.1.4). Catalysed by 3-methylcrotonyl-CoA carboxylase alpha subunit: accA (ROP_61530); 3-methylcrotonyl-CoA carboxylase beta subunit: accD (ROP_61520).
7) 3-Methylglutaconyl-CoA <=> (S)-3-Hydroxy-3-methylglutaryl-CoA. Reaction R02085. No gene is listed for this step.
8) (S)-3-Hydroxy-3-methylglutaryl-CoA <=> Acetoacetate. (S)-3-Hydroxy-3-methylglutaryl-CoA <=> Acetyl-CoA + Acetoacetate (R01360, EC 4.1.3.4). Catalysed by hydroxymethylglutaryl-CoA lyase: hmgL (ROP_45850), ROP_49950, ROP_51390.

Menaquinone biosynthesis, chorismate (+ polyprenyl-PP) => menaquinol (module M00116, partly present):
1) Chorismate <=> Isochorismate (R01717, EC 5.4.4.2). Catalysed by isochorismate synthase: ROP_48860, ROP_52440.
2) Isochorismate <=> 2-Succinyl-5-enolpyruvyl-6-hydroxy-3-cyclohexene-1-carboxylate. Isochorismate + 2-Oxoglutarate <=> 2-Succinyl-5-enolpyruvyl-6-hydroxy-3-cyclohexene-1-carboxylate + CO2 (R08165, EC 2.2.1.9). Catalysed by 2-succinyl-5-enolpyruvyl-6-hydroxy-3-cyclohexene-1-carboxylate synthase: menD (ROP_16710).
3) 2-Succinyl-5-enolpyruvyl-6-hydroxy-3-cyclohexene-1-carboxylate <=> (1R,6R)-6-Hydroxy-2-succinylcyclohexa-2,4-diene-1-carboxylate. Reaction R08166. No gene is listed for this step.
4) (1R,6R)-6-Hydroxy-2-succinylcyclohexa-2,4-diene-1-carboxylate <=> 2-Succinylbenzoate. 2-Succinylbenzoate + H2O <=> (1R,6R)-6-Hydroxy-2-succinylcyclohexa-2,4-diene-1-carboxylate (R04031, EC 4.2.1.113). Catalysed by o-succinylbenzoate synthase: menC (ROP_16750).
5) 2-Succinylbenzoate <=> 2-Succinylbenzoyl-CoA. ATP + 2-Succinylbenzoate + CoA <=> AMP + Diphosphate + 2-Succinylbenzoyl-CoA (R04030, EC 6.2.1.26). Catalysed by o-succinylbenzoate---CoA ligase: menE (ROP_16850).
6) 2-Succinylbenzoyl-CoA <=> 1,4-Dihydroxy-2-naphthoyl-CoA. 2-Succinylbenzoyl-CoA <=> 1,4-Dihydroxy-2-naphthoyl-CoA + H2O (R07263, EC 4.1.3.36). Catalysed by naphthoate synthase: menB (ROP_16770), menB (ROP_45870), ROP_pROB02-01530.
7) 1,4-Dihydroxy-2-naphthoyl-CoA <=> 1,4-Dihydroxy-2-naphthoate. 1,4-Dihydroxy-2-naphthoyl-CoA + H2O <=> 1,4-Dihydroxy-2-naphthoate + CoA (R07262, EC 3.1.2.28). Catalysed by 1,4-dihydroxy-2-naphthoyl-CoA hydrolase: ROP_70420.
8) 1,4-Dihydroxy-2-naphthoate + all-trans-Polyprenyl diphosphate <=> Demethylmenaquinol. all-trans-Polyprenyl diphosphate + 1,4-Dihydroxy-2-naphthoate <=> Demethylmenaquinol + Diphosphate + CO2 (R10757, EC 2.5.1.74). Catalysed by 1,4-dihydroxy-2-naphthoate polyprenyltransferase: menA (ROP_16950).
9) Demethylmenaquinol <=> Menaquinol. Demethylmenaquinol + S-Adenosyl-L-methionine <=> Menaquinol + S-Adenosyl-L-homocysteine (R09736, EC 2.1.1.163). Catalysed by demethylmenaquinone methyltransferase / 2-methoxy-6-polyprenyl-1,4-benzoquinol methylase: menH (ROP_16670).

C5 isoprenoid biosynthesis, non-mevalonate pathway (module M00096, partly present):
1) D-Glyceraldehyde 3-phosphate + Pyruvate <=> 1-Deoxy-D-xylulose 5-phosphate. Pyruvate + D-Glyceraldehyde 3-phosphate <=> 1-Deoxy-D-xylulose 5-phosphate + CO2 (R05636, EC 2.2.1.7). Catalysed by 1-deoxy-D-xylulose-5-phosphate synthase: dxs (ROP_68280).
2) 1-Deoxy-D-xylulose 5-phosphate <=> 2-C-Methyl-D-erythritol 4-phosphate. 2-C-Methyl-D-erythritol 4-phosphate + NADP+ <=> 1-Deoxy-D-xylulose 5-phosphate + NADPH + H+ (R05688, EC 1.1.1.267). Catalysed by 1-deoxy-D-xylulose-5-phosphate reductoisomerase: dxr (ROP_66220).
3) 2-C-Methyl-D-erythritol 4-phosphate <=> 4-(Cytidine 5'-diphospho)-2-C-methyl-D-erythritol. 2-C-Methyl-D-erythritol 4-phosphate + CTP <=> 4-(Cytidine 5'-diphospho)-2-C-methyl-D-erythritol + Diphosphate (R05633, EC 2.7.7.60). Catalysed by 2-C-methyl-D-erythritol 4-phosphate cytidylyltransferase: ispD (ROP_43780).
4) 4-(Cytidine 5'-diphospho)-2-C-methyl-D-erythritol <=> 2-Phospho-4-(cytidine 5'-diphospho)-2-C-methyl-D-erythritol. 4-(Cytidine 5'-diphospho)-2-C-methyl-D-erythritol + ATP <=> 2-Phospho-4-(cytidine 5'-diphospho)-2-C-methyl-D-erythritol + ADP (R05634, EC 2.7.1.148). Catalysed by 4-diphosphocytidyl-2-C-methyl-D-erythritol kinase: ispE (ROP_57450).
5) 2-Phospho-4-(cytidine 5'-diphospho)-2-C-methyl-D-erythritol <=> 2-C-Methyl-D-erythritol 2,4-cyclodiphosphate. 2-Phospho-4-(cytidine 5'-diphospho)-2-C-methyl-D-erythritol <=> 2-C-Methyl-D-erythritol 2,4-cyclodiphosphate + CMP (R05637, EC 4.6.1.12). Catalysed by 2-C-methyl-D-erythritol 2,4-cyclodiphosphate synthase: ispF (ROP_43790).
6) 2-C-Methyl-D-erythritol 2,4-cyclodiphosphate <=> 1-Hydroxy-2-methyl-2-butenyl 4-diphosphate. 2-C-Methyl-D-erythritol 2,4-cyclodiphosphate + 2 Reduced ferredoxin <=> 1-Hydroxy-2-methyl-2-butenyl 4-diphosphate + H2O + 2 Oxidized ferredoxin (R08689, EC 1.17.7.1). Catalysed by (E)-4-hydroxy-3-methylbut-2-enyl-diphosphate synthase: ispG (ROP_66240). Alternatively: 1-Hydroxy-2-methyl-2-butenyl 4-diphosphate + H2O + Oxidized flavodoxin <=> 2-C-Methyl-D-erythritol 2,4-cyclodiphosphate + Reduced flavodoxin (R10859, EC 1.17.7.3). Catalysed by (E)-4-hydroxy-3-methylbut-2-enyl-diphosphate synthase: ispG.
7) 1-Hydroxy-2-methyl-2-butenyl 4-diphosphate <=> Isopentenyl diphosphate. 1-Hydroxy-2-methyl-2-butenyl 4-diphosphate + 2 Reduced ferredoxin + 2 H+ <=> Isopentenyl diphosphate + 2 Oxidized ferredoxin + H2O (R05884, EC 1.17.7.4). Catalysed by 4-hydroxy-3-methylbut-2-en-1-yl diphosphate reductase: ispH (ROP_59320).
8) Isopentenyl diphosphate <=> Dimethylallyl diphosphate. Reaction R01123. No gene is listed for this step.

Biphenyl degradation, biphenyl => 2-oxopent-4-enoate + benzoate (module M00543, partly present):
1) Biphenyl <=> cis-2,3-Dihydro-2,3-dihydroxybiphenyl. Biphenyl + Oxygen + NADH + H+ <=> cis-2,3-Dihydro-2,3-dihydroxybiphenyl + NAD+ (R05263, EC 1.14.12.18). Catalysed by biphenyl 2,3-dioxygenase subunit alpha: bnzA1 (ROP_pROB02-01580); biphenyl 2,3-dioxygenase subunit beta: bnzA2 (ROP_pROB02-01590); biphenyl 2,3-dioxygenase ferredoxin component: bnzA3 (ROP_pROB02-01600); biphenyl 2,3-dioxygenase ferredoxin reductase component: bnzA4 (ROP_pROB02-01610). Alternatively: Biphenyl + Oxygen + NADPH + H+ <=> cis-2,3-Dihydro-2,3-dihydroxybiphenyl + NADP+ (R05264, EC 1.14.12.18). Catalysed by biphenyl 2,3-dioxygenase subunit alpha: bnzA1; biphenyl 2,3-dioxygenase subunit beta: bnzA2; biphenyl 2,3-dioxygenase ferredoxin component: bnzA3; biphenyl 2,3-dioxygenase ferredoxin reductase component: bnzA4.
2) cis-2,3-Dihydro-2,3-dihydroxybiphenyl <=> Biphenyl-2,3-diol. cis-2,3-Dihydro-2,3-dihydroxybiphenyl + NAD+ <=> Biphenyl-2,3-diol + NADH + H+ (R05239, EC 1.3.1.56). Catalysed by cis-2,3-dihydrobiphenyl-2,3-diol dehydrogenase: bnzB (ROP_pROB02-01630).
3) Biphenyl-2,3-diol <=> 2-Hydroxy-6-oxo-6-phenylhexa-2,4-dienoate. Biphenyl-2,3-diol + Oxygen <=> 2-Hydroxy-6-oxo-6-phenylhexa-2,4-dienoate (R03462, EC 1.13.11.39). Catalysed by biphenyl-2,3-diol 1,2-dioxygenase: bnzC (ROP_pROB02-01620).
4) 2-Hydroxy-6-oxo-6-phenylhexa-2,4-dienoate <=> 2-Hydroxy-2,4-pentadienoate + Benzoate. Reaction R02606. No gene is listed for this step.
